One subsystem of AGORA2 Enterococcus faecalis B56765, a genome-scale metabolic model of Enterococcus faecalis B56765, version 2.01: 6 reactions and 7 genes.

- L-alanine + glyoxylate → Glycine + Pyruvate in the cytosol. Alanine glyoxylate aminotransferase (irreversible) (EC 2.6.1.44), encoded by Q97_RS18295 and Q97_RS18295.
- L-alanine ⇌ D-alanine in the cytosol. Alanine Racemase (EC 5.1.1.1), encoded by 1151188.3.2234.peg.
- 2 D-alanine + ATP → ADP + D-Alanyl-D-alanine + H+ + phosphate in the cytosol. D-alanine--D-alanine ligase (EC 6.3.2.4), no gene assigned.
- N(omega)-(L-Arginino)succinate ⇌ L-arginine + Fumarate in the cytosol. Argininosuccinate Lyase (EC 4.3.2.1), encoded by 1151188.3.567_25.peg.
- L-asparagine + H2O → L-aspartate + Ammonium in the cytosol. L-Asparagine Amidohydrolase / Cyanoamino Acid Metabolism / Nitrogen Metabolism Ec:3.5.1.1 Ec:3.5.1.38, encoded by 1151188.3.1585_15.peg.
- 2-Oxoglutarate + L-aspartate ⇌ L-glutamate + Oxaloacetate in the cytosol. Aspartate Transaminase (EC 2.6.1.1), encoded by 1151188.3.2274.peg or 1151188.3.3071.peg or 1151188.3.557.peg.

Genes: Q97_RS18295, 1151188.3.2234.peg, 1151188.3.567_25.peg, 1151188.3.2274.peg, 1151188.3.3071.peg, 1151188.3.557.peg, 1151188.3.1585_15.peg

Subsystem: Alanine and aspartate metabolism